Cardiolipin Biosynthesis CL(11:0/i-17:0/18:2(9Z,11Z)/21:0) (SMP0262810)

Organism: Mus musculus
Category: Metabolite Pathway / Metabolic

Summary:
Cardiolipin (CL) is an important component of the inner mitochondrial membrane where it constitutes about 20% of the total lipid composition. It is essential for the optimal function of numerous enzymes that are involved in mitochondrial energy metabolism (Wikipedia). Cardiolipin biosynthesis occurs mainly in the mitochondria, but there also exists an alternative synthesis route for CDP-diacylglycerol that takes place in the endoplasmic reticulum. This second route may supplement this pathway. All membrane-localized enzymes are coloured dark green in the image. First, dihydroxyacetone phosphate (or glycerone phosphate) from glycolysis is used by the cytosolic enzyme glycerol-3-phosphate dehydrogenase [NAD(+)] to synthesize sn-glycerol 3-phosphate. Second, the mitochondrial outer membrane enzyme glycerol-3-phosphate acyltransferase esterifies an acyl-group to the sn-1 position of sn-glycerol 3-phosphate to form 1-acyl-sn-glycerol 3-phosphate (lysophosphatidic acid or LPA). Third, the enzyme 1-acyl-sn-glycerol-3-phosphate acyltransferase converts LPA into phosphatidic acid (PA or 1,2-diacyl-sn-glycerol 3-phosphate) by esterifying an acyl-group to the sn-2 position of the glycerol backbone. PA is then transferred to the inner mitochondrial membrane to continue cardiolipin synthesis. Fourth, magnesium-dependent phosphatidate cytidylyltransferase catalyzes the conversion of PA into CDP-diacylglycerol. Fifth, CDP-diacylglycerol--glycerol-3-phosphate 3-phosphatidyltransferase synthesizes phosphatidylglycerophosphate (PGP). Sixth, phosphatidylglycerophosphatase and protein-tyrosine phosphatase dephosphorylates PGP to form phosphatidylglycerol (PG). Last, cardiolipin synthase catalyzes the synthesis of cardiolipin by transferring a phosphatidyl group from a second CDP-diacylglycerol to PG. It requires a divalent metal cation cofactor.

References:
PMID 3027100, PMID 3755721, PMID 3015943, PMID 1721057, PMID 16682971, PMID 16141072